# Cardiolipin Biosynthesis CL(8:0/14:0/i-21:0/i-21:0) (SMP0674944)

Organism: Rattus norvegicus
Category: Metabolite Pathway / Metabolic
Propagated by homology from SMP0230498

## Description
Cardiolipin (CL) is an important component of the inner mitochondrial membrane where it constitutes about 20% of the total lipid composition. It is essential for the optimal function of numerous enzymes that are involved in mitochondrial energy metabolism (Wikipedia). Cardiolipin biosynthesis occurs mainly in the mitochondria, but there also exists an alternative synthesis route for CDP-diacylglycerol that takes place in the endoplasmic reticulum. This second route may supplement this pathway. All membrane-localized enzymes are coloured dark green in the image. First, dihydroxyacetone phosphate (or glycerone phosphate) from glycolysis is used by the cytosolic enzyme glycerol-3-phosphate dehydrogenase [NAD(+)] to synthesize sn-glycerol 3-phosphate. Second, the mitochondrial outer membrane enzyme glycerol-3-phosphate acyltransferase esterifies an acyl-group to the sn-1 position of sn-glycerol 3-phosphate to form 1-acyl-sn-glycerol 3-phosphate (lysophosphatidic acid or LPA). Third, the enzyme 1-acyl-sn-glycerol-3-phosphate acyltransferase converts LPA into phosphatidic acid (PA or 1,2-diacyl-sn-glycerol 3-phosphate) by esterifying an acyl-group to the sn-2 position of the glycerol backbone. PA is then transferred to the inner mitochondrial membrane to continue cardiolipin synthesis. Fourth, magnesium-dependent phosphatidate cytidylyltransferase catalyzes the conversion of PA into CDP-diacylglycerol. Fifth, CDP-diacylglycerol--glycerol-3-phosphate 3-phosphatidyltransferase synthesizes phosphatidylglycerophosphate (PGP). Sixth, phosphatidylglycerophosphatase and protein-tyrosine phosphatase dephosphorylates PGP to form phosphatidylglycerol (PG). Last, cardiolipin synthase catalyzes the synthesis of cardiolipin by transferring a phosphatidyl group from a second CDP-diacylglycerol to PG. It requires a divalent metal cation cofactor.

## References
PMID 15057822, PMID 22673903, PMID 15489334, PMID 15632090